A KEGG organism pathway
Organism: Klebsiella sp. X13 (Prokaryotes > Bacteria > Enterobacteria > Klebsiella)
Projected from a reference pathway through KEGG orthologs, so not all of it need apply to this organism.

Reaction sequence 1:
1) Nitrate => Nitrite. Nitrite + Acceptor + H2O <=> Nitrate + Reduced acceptor (R00798, EC 1.7.99.-). Catalysed by nitrate reductase / nitrite oxidoreductase, alpha subunit: DSD31_10295, DSD31_13430; nitrate reductase / nitrite oxidoreductase, beta subunit: narH (DSD31_10300), narH (DSD31_13435); assimilatory nitrate reductase catalytic subunit: DSD31_10270; nitrate reductase gamma subunit: narI (DSD31_10310), narI (DSD31_13445). Alternatively: Nitrate + Hydroquinone <=> Nitrite + Quinone + H2O (R09497, EC 1.7.5.1). Catalysed by nitrate reductase / nitrite oxidoreductase, alpha subunit: DSD31_10295, DSD31_13430; nitrate reductase / nitrite oxidoreductase, beta subunit: narH; nitrate reductase gamma subunit: narI.
2) Nitrite => Ammonia. Ammonia + 3 NAD+ + 2 H2O <=> Nitrite + 3 NADH + 3 H+ (R00787, EC 1.7.1.15, 1.7.1.4). Catalysed by nitrite reductase [NAD(P)H]: nirD (DSD31_10265); nitrite reductase (NADH) large subunit: DSD31_02020; nitrite reductase (NADH) small subunit: DSD31_02015.

The pathway described above: Nitrogen cycle - Klebsiella sp. X13
KEGG pathway rao01310
Class: Pathway map

Modules complete in this genome:
Assimilatory nitrate reduction, nitrate => ammonia (M00531)
Dissimilatory nitrate reduction, nitrate => ammonia (M00530)
